v1 (niazchebuet/mazie_CH): Reactions with no subsystem (part 51 of 94)
Organism: Zea mays
2256 reactions and 3193 genes.

reaction | equation | compartment | EC | gene rule | PMID
MR00798[c] | Malonyl-[Acyl-Carrier Protein] + Cis-Delta7-Cerotoyl-Acps ⇌ CO2 + Holo-Acp-Synthases + Cis-Delta9-3-Oxo-Montanoyl-Acps |  Bundle sheath cytosol | - | LOC100280787 or LOC100279707 or LOC100280787 or LOC103638222 or LOC100280787 or LOC542018 or LOC100280787 or GRMZM2G111677 or LOC100280787 or LOC100286138 or LOC100280787 or LOC100286138 or LOC100280787 or LOC100383498 or LOC100280787 or LOC100285592 or LOC100280787 or AC233893.1_FGP003 or LOC100280787 or LOC103640425 or LOC100280787 or LOC100501899 or LOC100280787 or LOC100191621 or LOC100280787 or LOC100283134 or LOC100280787 or LOC100280304 or LOC100280787 or LOC100279917 or LOC100280787 or LOC100382314 or LOC100280787 or LOC100382638 or LOC100280787 or LOC103630762 or LOC100280787 or LOC100192519 or LOC100280787 or LOC100274137 or LOC100280787 or LOC100285225 or LOC100280787 or LOC100501504 or LOC100280787 or LOC100191738 or LOC100280787 or LOC100272813 or LOC100280787 or LOC100283095 or LOC100280787 or LOC100280714 or LOC100280787 or LOC100193451 or LOC100280787 or LOC100283031 or LOC100280787 or LOC100191595 or LOC100280787 or LOC103633519 or LOC100280787 or LOC100281769 or LOC100280787 or LOC100286157 or LOC100280787 or LOC100284244 or LOC100280787 or LOC100281789 or LOC100279707 or LOC103638222 or LOC100279707 or LOC542018 or LOC100279707 or GRMZM2G111677 or LOC100279707 or LOC100286138 or LOC100279707 or LOC100286138 or LOC100279707 or LOC100383498 or LOC100279707 or LOC100285592 or LOC100279707 or AC233893.1_FGP003 or LOC100279707 or LOC103640425 or LOC100279707 or LOC100501899 or LOC100279707 or LOC100191621 or LOC100279707 or LOC100283134 or LOC100279707 or LOC100280304 or LOC100279707 or LOC100279917 or LOC100279707 or LOC100382314 or LOC100279707 or LOC100382638 or LOC100279707 or LOC103630762 or LOC100279707 or LOC100192519 or LOC100279707 or LOC100274137 or LOC100279707 or LOC100285225 or LOC100279707 or LOC100501504 or LOC100279707 or LOC100191738 or LOC100279707 or LOC100272813 or LOC100279707 or LOC100283095 or LOC100279707 or LOC100280714 or LOC100279707 or LOC100193451 or LOC100279707 or LOC100283031 or LOC100279707 or LOC100191595 or LOC100279707 or LOC103633519 or LOC100279707 or LOC100281769 or LOC100279707 or LOC100286157 or LOC100279707 or LOC100284244 or LOC100279707 or LOC100281789 or LOC103638222 or LOC542018 or LOC103638222 or GRMZM2G111677 or LOC103638222 or LOC100286138 or LOC103638222 or LOC100286138 or LOC103638222 or LOC100383498 or LOC103638222 or LOC100285592 or LOC103638222 or AC233893.1_FGP003 or LOC103638222 or LOC103640425 or LOC103638222 or LOC100501899 or LOC103638222 or LOC100191621 or LOC103638222 or LOC100283134 or LOC103638222 or LOC100280304 or LOC103638222 or LOC100279917 or LOC103638222 or LOC100382314 or LOC103638222 or LOC100382638 or LOC103638222 or LOC103630762 or LOC103638222 or LOC100192519 or LOC103638222 or LOC100274137 or LOC103638222 or LOC100285225 or LOC103638222 or LOC100501504 or LOC103638222 or LOC100191738 or LOC103638222 or LOC100272813 or LOC103638222 or LOC100283095 or LOC103638222 or LOC100280714 or LOC103638222 or LOC100193451 or LOC103638222 or LOC100283031 or LOC103638222 or LOC100191595 or LOC103638222 or LOC103633519 or LOC103638222 or LOC100281769 or LOC103638222 or LOC100286157 or LOC103638222 or LOC100284244 or LOC103638222 or LOC100281789 or LOC542018 or GRMZM2G111677 or LOC542018 or LOC100286138 or LOC542018 or LOC100286138 or LOC542018 or LOC100383498 or LOC542018 or LOC100285592 or LOC542018 or AC233893.1_FGP003 or LOC542018 or LOC103640425 or LOC542018 or LOC100501899 or LOC542018 or LOC100191621 or LOC542018 or LOC100283134 or LOC542018 or LOC100280304 or LOC542018 or LOC100279917 or LOC542018 or LOC100382314 or LOC542018 or LOC100382638 or LOC542018 or LOC103630762 or LOC542018 or LOC100192519 or LOC542018 or LOC100274137 or LOC542018 or LOC100285225 or LOC542018 or LOC100501504 or LOC542018 or LOC100191738 or LOC542018 or LOC100272813 or LOC542018 or LOC100283095 or LOC542018 or LOC100280714 or LOC542018 or LOC100193451 or LOC542018 or LOC100283031 or LOC542018 or LOC100191595 or LOC542018 or LOC103633519 or LOC542018 or LOC100281769 or LOC542018 or LOC100286157 or LOC542018 or LOC100284244 or LOC542018 or LOC100281789 or GRMZM2G111677 or LOC100286138 or GRMZM2G111677 or LOC100286138 or GRMZM2G111677 or LOC100383498 or GRMZM2G111677 or LOC100285592 or GRMZM2G111677 or AC233893.1_FGP003 or GRMZM2G111677 or LOC103640425 or GRMZM2G111677 or LOC100501899 or GRMZM2G111677 or LOC100191621 or GRMZM2G111677 or LOC100283134 or GRMZM2G111677 or LOC100280304 or GRMZM2G111677 or LOC100279917 or GRMZM2G111677 or LOC100382314 or GRMZM2G111677 or LOC100382638 or GRMZM2G111677 or LOC103630762 or GRMZM2G111677 or LOC100192519 or GRMZM2G111677 or LOC100274137 or GRMZM2G111677 or LOC100285225 or GRMZM2G111677 or LOC100501504 or GRMZM2G111677 or LOC100191738 or GRMZM2G111677 or LOC100272813 or GRMZM2G111677 or LOC100283095 or GRMZM2G111677 or LOC100280714 or GRMZM2G111677 or LOC100193451 or GRMZM2G111677 or LOC100283031 or GRMZM2G111677 or LOC100191595 or GRMZM2G111677 or LOC103633519 or GRMZM2G111677 or LOC100281769 or GRMZM2G111677 or LOC100286157 or GRMZM2G111677 or LOC100284244 or GRMZM2G111677 or LOC100281789 or LOC100286138 or LOC100286138 or LOC100286138 or LOC100383498 or LOC100286138 or LOC100285592 or LOC100286138 or AC233893.1_FGP003 or LOC100286138 or LOC103640425 or LOC100286138 or LOC100501899 or LOC100286138 or LOC100191621 or LOC100286138 or LOC100283134 or LOC100286138 or LOC100280304 or LOC100286138 or LOC100279917 or LOC100286138 or LOC100382314 or LOC100286138 or LOC100382638 or LOC100286138 or LOC103630762 or LOC100286138 or LOC100192519 or LOC100286138 or LOC100274137 or LOC100286138 or LOC100285225 or LOC100286138 or LOC100501504 or LOC100286138 or LOC100191738 or LOC100286138 or LOC100272813 or LOC100286138 or LOC100283095 or LOC100286138 or LOC100280714 or LOC100286138 or LOC100193451 or LOC100286138 or LOC100283031 or LOC100286138 or LOC100191595 or LOC100286138 or LOC103633519 or LOC100286138 or LOC100281769 or LOC100286138 or LOC100286157 or LOC100286138 or LOC100284244 or LOC100286138 or LOC100281789 or LOC100286138 or LOC100383498 or LOC100286138 or LOC100285592 or LOC100286138 or AC233893.1_FGP003 or LOC100286138 or LOC103640425 or LOC100286138 or LOC100501899 or LOC100286138 or LOC100191621 or LOC100286138 or LOC100283134 or LOC100286138 or LOC100280304 or LOC100286138 or LOC100279917 or LOC100286138 or LOC100382314 or LOC100286138 or LOC100382638 or LOC100286138 or LOC103630762 or LOC100286138 or LOC100192519 or LOC100286138 or LOC100274137 or LOC100286138 or LOC100285225 or LOC100286138 or LOC100501504 or LOC100286138 or LOC100191738 or LOC100286138 or LOC100272813 or LOC100286138 or LOC100283095 or LOC100286138 or LOC100280714 or LOC100286138 or LOC100193451 or LOC100286138 or LOC100283031 or LOC100286138 or LOC100191595 or LOC100286138 or LOC103633519 or LOC100286138 or LOC100281769 or LOC100286138 or LOC100286157 or LOC100286138 or LOC100284244 or LOC100286138 or LOC100281789 or LOC100383498 or LOC100285592 or LOC100383498 or AC233893.1_FGP003 or LOC100383498 or LOC103640425 or LOC100383498 or LOC100501899 or LOC100383498 or LOC100191621 or LOC100383498 or LOC100283134 or LOC100383498 or LOC100280304 or LOC100383498 or LOC100279917 or LOC100383498 or LOC100382314 or LOC100383498 or LOC100382638 or LOC100383498 or LOC103630762 or LOC100383498 or LOC100192519 or LOC100383498 or LOC100274137 or LOC100383498 or LOC100285225 or LOC100383498 or LOC100501504 or LOC100383498 or LOC100191738 or LOC100383498 or LOC100272813 or LOC100383498 or LOC100283095 or LOC100383498 or LOC100280714 or LOC100383498 or LOC100193451 or LOC100383498 or LOC100283031 or LOC100383498 or LOC100191595 or LOC100383498 or LOC103633519 or LOC100383498 or LOC100281769 or LOC100383498 or LOC100286157 or LOC100383498 or LOC100284244 or LOC100383498 or LOC100281789 or LOC100285592 or AC233893.1_FGP003 or LOC100285592 or LOC103640425 or LOC100285592 or LOC100501899 or LOC100285592 or LOC100191621 or LOC100285592 or LOC100283134 or LOC100285592 or LOC100280304 or LOC100285592 or LOC100279917 or LOC100285592 or LOC100382314 or LOC100285592 or LOC100382638 or LOC100285592 or LOC103630762 or LOC100285592 or LOC100192519 or LOC100285592 or LOC100274137 or LOC100285592 or LOC100285225 or LOC100285592 or LOC100501504 or LOC100285592 or LOC100191738 or LOC100285592 or LOC100272813 or LOC100285592 or LOC100283095 or LOC100285592 or LOC100280714 or LOC100285592 or LOC100193451 or LOC100285592 or LOC100283031 or LOC100285592 or LOC100191595 or LOC100285592 or LOC103633519 or LOC100285592 or LOC100281769 or LOC100285592 or LOC100286157 or LOC100285592 or LOC100284244 or LOC100285592 or LOC100281789 or AC233893.1_FGP003 or LOC103640425 or AC233893.1_FGP003 or LOC100501899 or AC233893.1_FGP003 or LOC100191621 or AC233893.1_FGP003 or LOC100283134 or AC233893.1_FGP003 or LOC100280304 or AC233893.1_FGP003 or LOC100279917 or AC233893.1_FGP003 or LOC100382314 or AC233893.1_FGP003 or LOC100382638 or AC233893.1_FGP003 or LOC103630762 or AC233893.1_FGP003 or LOC100192519 or AC233893.1_FGP003 or LOC100274137 or AC233893.1_FGP003 or LOC100285225 or AC233893.1_FGP003 or LOC100501504 or AC233893.1_FGP003 or LOC100191738 or AC233893.1_FGP003 or LOC100272813 or AC233893.1_FGP003 or LOC100283095 or AC233893.1_FGP003 or LOC100280714 or AC233893.1_FGP003 or LOC100193451 or AC233893.1_FGP003 or LOC100283031 or AC233893.1_FGP003 or LOC100191595 or AC233893.1_FGP003 or LOC103633519 or AC233893.1_FGP003 or LOC100281769 or AC233893.1_FGP003 or LOC100286157 or AC233893.1_FGP003 or LOC100284244 or AC233893.1_FGP003 or LOC100281789 or LOC103640425 or LOC100501899 or LOC103640425 or LOC100191621 or LOC103640425 or LOC100283134 or LOC103640425 or LOC100280304 or LOC103640425 or LOC100279917 or LOC103640425 or LOC100382314 or LOC103640425 or LOC100382638 or LOC103640425 or LOC103630762 or LOC103640425 or LOC100192519 or LOC103640425 or LOC100274137 or LOC103640425 or LOC100285225 or LOC103640425 or LOC100501504 or LOC103640425 or LOC100191738 or LOC103640425 or LOC100272813 or LOC103640425 or LOC100283095 or LOC103640425 or LOC100280714 or LOC103640425 or LOC100193451 or LOC103640425 or LOC100283031 or LOC103640425 or LOC100191595 or LOC103640425 or LOC103633519 or LOC103640425 or LOC100281769 or LOC103640425 or LOC100286157 or LOC103640425 or LOC100284244 or LOC103640425 or LOC100281789 or LOC100501899 or LOC100191621 or LOC100501899 or LOC100283134 or LOC100501899 or LOC100280304 or LOC100501899 or LOC100279917 or LOC100501899 or LOC100382314 or LOC100501899 or LOC100382638 or LOC100501899 or LOC103630762 or LOC100501899 or LOC100192519 or LOC100501899 or LOC100274137 or LOC100501899 or LOC100285225 or LOC100501899 or LOC100501504 or LOC100501899 or LOC100191738 or LOC100501899 or LOC100272813 or LOC100501899 or LOC100283095 or LOC100501899 or LOC100280714 or LOC100501899 or LOC100193451 or LOC100501899 or LOC100283031 or LOC100501899 or LOC100191595 or LOC100501899 or LOC103633519 or LOC100501899 or LOC100281769 or LOC100501899 or LOC100286157 or LOC100501899 or LOC100284244 or LOC100501899 or LOC100281789 or LOC100191621 or LOC100283134 or LOC100191621 or LOC100280304 or LOC100191621 or LOC100279917 or LOC100191621 or LOC100382314 or LOC100191621 or LOC100382638 or LOC100191621 or LOC103630762 or LOC100191621 or LOC100192519 or LOC100191621 or LOC100274137 or LOC100191621 or LOC100285225 or LOC100191621 or LOC100501504 or LOC100191621 or LOC100191738 or LOC100191621 or LOC100272813 or LOC100191621 or LOC100283095 or LOC100191621 or LOC100280714 or LOC100191621 or LOC100193451 or LOC100191621 or LOC100283031 or LOC100191621 or LOC100191595 or LOC100191621 or LOC103633519 or LOC100191621 or LOC100281769 or LOC100191621 or LOC100286157 or LOC100191621 or LOC100284244 or LOC100191621 or LOC100281789 or LOC100283134 or LOC100280304 or LOC100283134 or LOC100279917 or LOC100283134 or LOC100382314 or LOC100283134 or LOC100382638 or LOC100283134 or LOC103630762 or LOC100283134 or LOC100192519 or LOC100283134 or LOC100274137 or LOC100283134 or LOC100285225 or LOC100283134 or LOC100501504 or LOC100283134 or LOC100191738 or LOC100283134 or LOC100272813 or LOC100283134 or LOC100283095 or LOC100283134 or LOC100280714 or LOC100283134 or LOC100193451 or LOC100283134 or LOC100283031 or LOC100283134 or LOC100191595 or LOC100283134 or LOC103633519 or LOC100283134 or LOC100281769 or LOC100283134 or LOC100286157 or LOC100283134 or LOC100284244 or LOC100283134 or LOC100281789 or LOC100280304 or LOC100279917 or LOC100280304 or LOC100382314 or LOC100280304 or LOC100382638 or LOC100280304 or LOC103630762 or LOC100280304 or LOC100192519 or LOC100280304 or LOC100274137 or LOC100280304 or LOC100285225 or LOC100280304 or LOC100501504 or LOC100280304 or LOC100191738 or LOC100280304 or LOC100272813 or LOC100280304 or LOC100283095 or LOC100280304 or LOC100280714 or LOC100280304 or LOC100193451 or LOC100280304 or LOC100283031 or LOC100280304 or LOC100191595 or LOC100280304 or LOC103633519 or LOC100280304 or LOC100281769 or LOC100280304 or LOC100286157 or LOC100280304 or LOC100284244 or LOC100280304 or LOC100281789 or LOC100279917 or LOC100382314 or LOC100279917 or LOC100382638 or LOC100279917 or LOC103630762 or LOC100279917 or LOC100192519 or LOC100279917 or LOC100274137 or LOC100279917 or LOC100285225 or LOC100279917 or LOC100501504 or LOC100279917 or LOC100191738 or LOC100279917 or LOC100272813 or LOC100279917 or LOC100283095 or LOC100279917 or LOC100280714 or LOC100279917 or LOC100193451 or LOC100279917 or LOC100283031 or LOC100279917 or LOC100191595 or LOC100279917 or LOC103633519 or LOC100279917 or LOC100281769 or LOC100279917 or LOC100286157 or LOC100279917 or LOC100284244 or LOC100279917 or LOC100281789 or LOC100382314 or LOC100382638 or LOC100382314 or LOC103630762 or LOC100382314 or LOC100192519 or LOC100382314 or LOC100274137 or LOC100382314 or LOC100285225 or LOC100382314 or LOC100501504 or LOC100382314 or LOC100191738 or LOC100382314 or LOC100272813 or LOC100382314 or LOC100283095 or LOC100382314 or LOC100280714 or LOC100382314 or LOC100193451 or LOC100382314 or LOC100283031 or LOC100382314 or LOC100191595 or LOC100382314 or LOC103633519 or LOC100382314 or LOC100281769 or LOC100382314 or LOC100286157 or LOC100382314 or LOC100284244 or LOC100382314 or LOC100281789 or LOC100382638 or LOC103630762 or LOC100382638 or LOC100192519 or LOC100382638 or LOC100274137 or LOC100382638 or LOC100285225 or LOC100382638 or LOC100501504 or LOC100382638 or LOC100191738 or LOC100382638 or LOC100272813 or LOC100382638 or LOC100283095 or LOC100382638 or LOC100280714 or LOC100382638 or LOC100193451 or LOC100382638 or LOC100283031 or LOC100382638 or LOC100191595 or LOC100382638 or LOC103633519 or LOC100382638 or LOC100281769 or LOC100382638 or LOC100286157 or LOC100382638 or LOC100284244 or LOC100382638 or LOC100281789 or LOC103630762 or LOC100192519 or LOC103630762 or LOC100274137 or LOC103630762 or LOC100285225 or LOC103630762 or LOC100501504 or LOC103630762 or LOC100191738 or LOC103630762 or LOC100272813 or LOC103630762 or LOC100283095 or LOC103630762 or LOC100280714 or LOC103630762 or LOC100193451 or LOC103630762 or LOC100283031 or LOC103630762 or LOC100191595 or LOC103630762 or LOC103633519 or LOC103630762 or LOC100281769 or LOC103630762 or LOC100286157 or LOC103630762 or LOC100284244 or LOC103630762 or LOC100281789 or LOC100192519 or LOC100274137 or LOC100192519 or LOC100285225 or LOC100192519 or LOC100501504 or LOC100192519 or LOC100191738 or LOC100192519 or LOC100272813 or LOC100192519 or LOC100283095 or LOC100192519 or LOC100280714 or LOC100192519 or LOC100193451 or LOC100192519 or LOC100283031 or LOC100192519 or LOC100191595 or LOC100192519 or LOC103633519 or LOC100192519 or LOC100281769 or LOC100192519 or LOC100286157 or LOC100192519 or LOC100284244 or LOC100192519 or LOC100281789 or LOC100274137 or LOC100285225 or LOC100274137 or LOC100501504 or LOC100274137 or LOC100191738 or LOC100274137 or LOC100272813 or LOC100274137 or LOC100283095 or LOC100274137 or LOC100280714 or LOC100274137 or LOC100193451 or LOC100274137 or LOC100283031 or LOC100274137 or LOC100191595 or LOC100274137 or LOC103633519 or LOC100274137 or LOC100281769 or LOC100274137 or LOC100286157 or LOC100274137 or LOC100284244 or LOC100274137 or LOC100281789 or LOC100285225 or LOC100501504 or LOC100285225 or LOC100191738 or LOC100285225 or LOC100272813 or LOC100285225 or LOC100283095 or LOC100285225 or LOC100280714 or LOC100285225 or LOC100193451 or LOC100285225 or LOC100283031 or LOC100285225 or LOC100191595 or LOC100285225 or LOC103633519 or LOC100285225 or LOC100281769 or LOC100285225 or LOC100286157 or LOC100285225 or LOC100284244 or LOC100285225 or LOC100281789 or LOC100501504 or LOC100191738 or LOC100501504 or LOC100272813 or LOC100501504 or LOC100283095 or LOC100501504 or LOC100280714 or LOC100501504 or LOC100193451 or LOC100501504 or LOC100283031 or LOC100501504 or LOC100191595 or LOC100501504 or LOC103633519 or LOC100501504 or LOC100281769 or LOC100501504 or LOC100286157 or LOC100501504 or LOC100284244 or LOC100501504 or LOC100281789 or LOC100191738 or LOC100272813 or LOC100191738 or LOC100283095 or LOC100191738 or LOC100280714 or LOC100191738 or LOC100193451 or LOC100191738 or LOC100283031 or LOC100191738 or LOC100191595 or LOC100191738 or LOC103633519 or LOC100191738 or LOC100281769 or LOC100191738 or LOC100286157 or LOC100191738 or LOC100284244 or LOC100191738 or LOC100281789 or LOC100272813 or LOC100283095 or LOC100272813 or LOC100280714 or LOC100272813 or LOC100193451 or LOC100272813 or LOC100283031 or LOC100272813 or LOC100191595 or LOC100272813 or LOC103633519 or LOC100272813 or LOC100281769 or LOC100272813 or LOC100286157 or LOC100272813 or LOC100284244 or LOC100272813 or LOC100281789 or LOC100283095 or LOC100280714 or LOC100283095 or LOC100193451 or LOC100283095 or LOC100283031 or LOC100283095 or LOC100191595 or LOC100283095 or LOC103633519 or LOC100283095 or LOC100281769 or LOC100283095 or LOC100286157 or LOC100283095 or LOC100284244 or LOC100283095 or LOC100281789 or LOC100280714 or LOC100193451 or LOC100280714 or LOC100283031 or LOC100280714 or LOC100191595 or LOC100280714 or LOC103633519 or LOC100280714 or LOC100281769 or LOC100280714 or LOC100286157 or LOC100280714 or LOC100284244 or LOC100280714 or LOC100281789 or LOC100193451 or LOC100283031 or LOC100193451 or LOC100191595 or LOC100193451 or LOC103633519 or LOC100193451 or LOC100281769 or LOC100193451 or LOC100286157 or LOC100193451 or LOC100284244 or LOC100193451 or LOC100281789 or LOC100283031 or LOC100191595 or LOC100283031 or LOC103633519 or LOC100283031 or LOC100281769 or LOC100283031 or LOC100286157 or LOC100283031 or LOC100284244 or LOC100283031 or LOC100281789 or LOC100191595 or LOC103633519 or LOC100191595 or LOC100281769 or LOC100191595 or LOC100286157 or LOC100191595 or LOC100284244 or LOC100191595 or LOC100281789 or LOC103633519 or LOC100281769 or LOC103633519 or LOC100286157 or LOC103633519 or LOC100284244 or LOC103633519 or LOC100281789 or LOC100281769 or LOC100286157 or LOC100281769 or LOC100284244 or LOC100281769 or LOC100281789 or LOC100286157 or LOC100284244 or LOC100286157 or LOC100281789 or LOC100284244 or LOC100281789 | -
MR00800[c] | NADPH + Cis-Delta9-3-Oxo-Montanoyl-Acps ⇌ NADP + Cis-Delta9-3-Hydroxymontanoyl-Acps |  Bundle sheath cytosol | - | LOC100273168 or LOC100272980 or LOC100273168 or LOC100272980 or LOC100273168 or LOC100274506 or LOC100273168 or LOC103646607 or LOC100272980 or LOC100272980 or LOC100272980 or LOC100274506 or LOC100272980 or LOC103646607 or LOC100272980 or LOC100274506 or LOC100272980 or LOC103646607 or LOC100274506 or LOC103646607 | -